1-acyl-sn-glycerol-3-phosphate acyltransferase alpha (gene AGPAT1, UniProt Q99943, HMDBP01581, locus 6p21.3); also called 1-AGP acyltransferase 1, 1-AGPAT 1, 1-acylglycerol-3-phosphate O-acyltransferase 1, LPAAT-alpha, Lysophosphatidic acid acyltransferase alpha, Protein G15 (part 7 of 96)

Organism: Homo sapiens

Associated metabolites:
PA(20:5(5Z,8Z,10E,14Z,17Z)-OH(12)/20:1(11Z)); PA(20:5(5Z,8Z,10E,14Z,17Z)-OH(12)/20:2(11Z,14Z)); PA(20:5(5Z,8Z,10E,14Z,17Z)-OH(12)/20:3(5Z,8Z,11Z)); PA(20:5(5Z,8Z,10E,14Z,17Z)-OH(12)/20:3(8Z,11Z,14Z)); PA(20:5(5Z,8Z,10E,14Z,17Z)-OH(12)/20:4(5Z,8Z,11Z,14Z)); PA(20:5(5Z,8Z,10E,14Z,17Z)-OH(12)/20:4(8Z,11Z,14Z,17Z)); PA(20:5(5Z,8Z,10E,14Z,17Z)-OH(12)/20:5(5Z,8Z,11Z,14Z,17Z)); PA(20:5(5Z,8Z,10E,14Z,17Z)-OH(12)/21:0); PA(20:5(5Z,8Z,10E,14Z,17Z)-OH(12)/22:0); PA(20:5(5Z,8Z,10E,14Z,17Z)-OH(12)/22:1(13Z)); PA(20:5(5Z,8Z,10E,14Z,17Z)-OH(12)/22:2(13Z,16Z)); PA(20:5(5Z,8Z,10E,14Z,17Z)-OH(12)/22:4(7Z,10Z,13Z,16Z)); PA(20:5(5Z,8Z,10E,14Z,17Z)-OH(12)/22:5(4Z,7Z,10Z,13Z,16Z)); PA(20:5(5Z,8Z,10E,14Z,17Z)-OH(12)/22:5(7Z,10Z,13Z,16Z,19Z)); PA(20:5(5Z,8Z,10E,14Z,17Z)-OH(12)/22:6(4Z,7Z,10Z,13Z,16Z,19Z)); PA(20:5(5Z,8Z,10E,14Z,17Z)-OH(12)/24:0); PA(20:5(5Z,8Z,10E,14Z,17Z)-OH(12)/24:1(15Z)); PA(20:5(5Z,8Z,10E,14Z,17Z)-OH(12)/2:0); PA(20:5(5Z,8Z,10E,14Z,17Z)-OH(12)/8:0); PA(20:5(5Z,8Z,10E,14Z,17Z)-OH(12)/a-13:0); PA(20:5(5Z,8Z,10E,14Z,17Z)-OH(12)/a-15:0); PA(20:5(5Z,8Z,10E,14Z,17Z)-OH(12)/a-17:0); PA(20:5(5Z,8Z,10E,14Z,17Z)-OH(12)/a-21:0); PA(20:5(5Z,8Z,10E,14Z,17Z)-OH(12)/a-25:0); PA(20:5(5Z,8Z,10E,14Z,17Z)-OH(12)/i-12:0); PA(20:5(5Z,8Z,10E,14Z,17Z)-OH(12)/i-13:0); PA(20:5(5Z,8Z,10E,14Z,17Z)-OH(12)/i-14:0); PA(20:5(5Z,8Z,10E,14Z,17Z)-OH(12)/i-15:0); PA(20:5(5Z,8Z,10E,14Z,17Z)-OH(12)/i-16:0); PA(20:5(5Z,8Z,10E,14Z,17Z)-OH(12)/i-17:0); PA(20:5(5Z,8Z,10E,14Z,17Z)-OH(12)/i-18:0); PA(20:5(5Z,8Z,10E,14Z,17Z)-OH(12)/i-19:0); PA(20:5(5Z,8Z,10E,14Z,17Z)-OH(12)/i-20:0); PA(20:5(5Z,8Z,10E,14Z,17Z)-OH(12)/i-21:0); PA(20:5(5Z,8Z,10E,14Z,17Z)-OH(12)/i-22:0); PA(20:5(5Z,8Z,10E,14Z,17Z)-OH(12)/i-24:0); PA(20:5(5Z,8Z,10E,14Z,17Z)-OH(12)/P-16:0); PA(20:5(5Z,8Z,11Z,14Z,16E)-OH(18)/10:0); PA(20:5(5Z,8Z,11Z,14Z,16E)-OH(18)/12:0); PA(20:5(5Z,8Z,11Z,14Z,16E)-OH(18)/13:0); PA(20:5(5Z,8Z,11Z,14Z,16E)-OH(18)/14:0); PA(20:5(5Z,8Z,11Z,14Z,16E)-OH(18)/14:1(9Z)); PA(20:5(5Z,8Z,11Z,14Z,16E)-OH(18)/15:0); PA(20:5(5Z,8Z,11Z,14Z,16E)-OH(18)/16:0); PA(20:5(5Z,8Z,11Z,14Z,16E)-OH(18)/16:1(9Z)); PA(20:5(5Z,8Z,11Z,14Z,16E)-OH(18)/17:0); PA(20:5(5Z,8Z,11Z,14Z,16E)-OH(18)/18:0); PA(20:5(5Z,8Z,11Z,14Z,16E)-OH(18)/18:1(11Z)); PA(20:5(5Z,8Z,11Z,14Z,16E)-OH(18)/18:1(9Z)); PA(20:5(5Z,8Z,11Z,14Z,16E)-OH(18)/18:2(9Z,11Z)); PA(20:5(5Z,8Z,11Z,14Z,16E)-OH(18)/18:2(9Z,12Z)); PA(20:5(5Z,8Z,11Z,14Z,16E)-OH(18)/18:3(6Z,9Z,12Z)); PA(20:5(5Z,8Z,11Z,14Z,16E)-OH(18)/18:3(9Z,12Z,15Z)); PA(20:5(5Z,8Z,11Z,14Z,16E)-OH(18)/18:4(6Z,9Z,12Z,15Z)); PA(20:5(5Z,8Z,11Z,14Z,16E)-OH(18)/19:0); PA(20:5(5Z,8Z,11Z,14Z,16E)-OH(18)/19:2(10Z,13Z)); PA(20:5(5Z,8Z,11Z,14Z,16E)-OH(18)/20:0); PA(20:5(5Z,8Z,11Z,14Z,16E)-OH(18)/20:1(11Z)); PA(20:5(5Z,8Z,11Z,14Z,16E)-OH(18)/20:2(11Z,14Z)); PA(20:5(5Z,8Z,11Z,14Z,16E)-OH(18)/20:3(5Z,8Z,11Z)); PA(20:5(5Z,8Z,11Z,14Z,16E)-OH(18)/20:3(8Z,11Z,14Z)); PA(20:5(5Z,8Z,11Z,14Z,16E)-OH(18)/20:4(5Z,8Z,11Z,14Z)); PA(20:5(5Z,8Z,11Z,14Z,16E)-OH(18)/20:4(8Z,11Z,14Z,17Z)); PA(20:5(5Z,8Z,11Z,14Z,16E)-OH(18)/20:5(5Z,8Z,11Z,14Z,17Z)); PA(20:5(5Z,8Z,11Z,14Z,16E)-OH(18)/21:0); PA(20:5(5Z,8Z,11Z,14Z,16E)-OH(18)/22:0); PA(20:5(5Z,8Z,11Z,14Z,16E)-OH(18)/22:1(13Z)); PA(20:5(5Z,8Z,11Z,14Z,16E)-OH(18)/22:2(13Z,16Z)); PA(20:5(5Z,8Z,11Z,14Z,16E)-OH(18)/22:4(7Z,10Z,13Z,16Z)); PA(20:5(5Z,8Z,11Z,14Z,16E)-OH(18)/22:5(4Z,7Z,10Z,13Z,16Z)); PA(20:5(5Z,8Z,11Z,14Z,16E)-OH(18)/22:5(7Z,10Z,13Z,16Z,19Z)); PA(20:5(5Z,8Z,11Z,14Z,16E)-OH(18)/22:6(4Z,7Z,10Z,13Z,16Z,19Z)); PA(20:5(5Z,8Z,11Z,14Z,16E)-OH(18)/24:0); PA(20:5(5Z,8Z,11Z,14Z,16E)-OH(18)/24:1(15Z)); PA(20:5(5Z,8Z,11Z,14Z,16E)-OH(18)/2:0); PA(20:5(5Z,8Z,11Z,14Z,16E)-OH(18)/8:0); PA(20:5(5Z,8Z,11Z,14Z,16E)-OH(18)/a-13:0); PA(20:5(5Z,8Z,11Z,14Z,16E)-OH(18)/a-15:0); PA(20:5(5Z,8Z,11Z,14Z,16E)-OH(18)/a-17:0); PA(20:5(5Z,8Z,11Z,14Z,16E)-OH(18)/a-21:0); PA(20:5(5Z,8Z,11Z,14Z,16E)-OH(18)/a-25:0); PA(20:5(5Z,8Z,11Z,14Z,16E)-OH(18)/i-12:0); PA(20:5(5Z,8Z,11Z,14Z,16E)-OH(18)/i-13:0); PA(20:5(5Z,8Z,11Z,14Z,16E)-OH(18)/i-14:0); PA(20:5(5Z,8Z,11Z,14Z,16E)-OH(18)/i-15:0); PA(20:5(5Z,8Z,11Z,14Z,16E)-OH(18)/i-16:0); PA(20:5(5Z,8Z,11Z,14Z,16E)-OH(18)/i-17:0); PA(20:5(5Z,8Z,11Z,14Z,16E)-OH(18)/i-18:0); PA(20:5(5Z,8Z,11Z,14Z,16E)-OH(18)/i-19:0); PA(20:5(5Z,8Z,11Z,14Z,16E)-OH(18)/i-20:0); PA(20:5(5Z,8Z,11Z,14Z,16E)-OH(18)/i-21:0); PA(20:5(5Z,8Z,11Z,14Z,16E)-OH(18)/i-22:0); PA(20:5(5Z,8Z,11Z,14Z,16E)-OH(18)/i-24:0); PA(20:5(5Z,8Z,11Z,14Z,16E)-OH(18)/P-16:0); PA(20:5(5Z,8Z,11Z,14Z,16E)-OH(18R)/10:0); PA(20:5(5Z,8Z,11Z,14Z,16E)-OH(18R)/12:0); PA(20:5(5Z,8Z,11Z,14Z,16E)-OH(18R)/13:0); PA(20:5(5Z,8Z,11Z,14Z,16E)-OH(18R)/14:0); PA(20:5(5Z,8Z,11Z,14Z,16E)-OH(18R)/14:1(9Z)); PA(20:5(5Z,8Z,11Z,14Z,16E)-OH(18R)/15:0); PA(20:5(5Z,8Z,11Z,14Z,16E)-OH(18R)/16:0); PA(20:5(5Z,8Z,11Z,14Z,16E)-OH(18R)/16:1(9Z)); PA(20:5(5Z,8Z,11Z,14Z,16E)-OH(18R)/17:0); PA(20:5(5Z,8Z,11Z,14Z,16E)-OH(18R)/18:0); PA(20:5(5Z,8Z,11Z,14Z,16E)-OH(18R)/18:1(11Z)); PA(20:5(5Z,8Z,11Z,14Z,16E)-OH(18R)/18:1(9Z)); PA(20:5(5Z,8Z,11Z,14Z,16E)-OH(18R)/18:2(9Z,11Z)); PA(20:5(5Z,8Z,11Z,14Z,16E)-OH(18R)/18:2(9Z,12Z)); PA(20:5(5Z,8Z,11Z,14Z,16E)-OH(18R)/18:3(6Z,9Z,12Z)); PA(20:5(5Z,8Z,11Z,14Z,16E)-OH(18R)/18:3(9Z,12Z,15Z)); PA(20:5(5Z,8Z,11Z,14Z,16E)-OH(18R)/18:4(6Z,9Z,12Z,15Z)); PA(20:5(5Z,8Z,11Z,14Z,16E)-OH(18R)/19:0); PA(20:5(5Z,8Z,11Z,14Z,16E)-OH(18R)/19:2(10Z,13Z)); PA(20:5(5Z,8Z,11Z,14Z,16E)-OH(18R)/20:0); PA(20:5(5Z,8Z,11Z,14Z,16E)-OH(18R)/20:1(11Z)); PA(20:5(5Z,8Z,11Z,14Z,16E)-OH(18R)/20:2(11Z,14Z)); PA(20:5(5Z,8Z,11Z,14Z,16E)-OH(18R)/20:3(5Z,8Z,11Z)); PA(20:5(5Z,8Z,11Z,14Z,16E)-OH(18R)/20:3(8Z,11Z,14Z)); PA(20:5(5Z,8Z,11Z,14Z,16E)-OH(18R)/20:4(5Z,8Z,11Z,14Z)); PA(20:5(5Z,8Z,11Z,14Z,16E)-OH(18R)/20:4(8Z,11Z,14Z,17Z)); PA(20:5(5Z,8Z,11Z,14Z,16E)-OH(18R)/20:5(5Z,8Z,11Z,14Z,17Z)); PA(20:5(5Z,8Z,11Z,14Z,16E)-OH(18R)/21:0); PA(20:5(5Z,8Z,11Z,14Z,16E)-OH(18R)/22:0); PA(20:5(5Z,8Z,11Z,14Z,16E)-OH(18R)/22:1(13Z)); PA(20:5(5Z,8Z,11Z,14Z,16E)-OH(18R)/22:2(13Z,16Z)); PA(20:5(5Z,8Z,11Z,14Z,16E)-OH(18R)/22:4(7Z,10Z,13Z,16Z)); PA(20:5(5Z,8Z,11Z,14Z,16E)-OH(18R)/22:5(4Z,7Z,10Z,13Z,16Z)); PA(20:5(5Z,8Z,11Z,14Z,16E)-OH(18R)/22:5(7Z,10Z,13Z,16Z,19Z)); PA(20:5(5Z,8Z,11Z,14Z,16E)-OH(18R)/22:6(4Z,7Z,10Z,13Z,16Z,19Z)); PA(20:5(5Z,8Z,11Z,14Z,16E)-OH(18R)/24:0); PA(20:5(5Z,8Z,11Z,14Z,16E)-OH(18R)/24:1(15Z)); PA(20:5(5Z,8Z,11Z,14Z,16E)-OH(18R)/2:0); PA(20:5(5Z,8Z,11Z,14Z,16E)-OH(18R)/8:0); PA(20:5(5Z,8Z,11Z,14Z,16E)-OH(18R)/a-13:0); PA(20:5(5Z,8Z,11Z,14Z,16E)-OH(18R)/a-15:0); PA(20:5(5Z,8Z,11Z,14Z,16E)-OH(18R)/a-17:0); PA(20:5(5Z,8Z,11Z,14Z,16E)-OH(18R)/a-21:0); PA(20:5(5Z,8Z,11Z,14Z,16E)-OH(18R)/a-25:0); PA(20:5(5Z,8Z,11Z,14Z,16E)-OH(18R)/i-12:0); PA(20:5(5Z,8Z,11Z,14Z,16E)-OH(18R)/i-13:0); PA(20:5(5Z,8Z,11Z,14Z,16E)-OH(18R)/i-14:0); PA(20:5(5Z,8Z,11Z,14Z,16E)-OH(18R)/i-15:0); PA(20:5(5Z,8Z,11Z,14Z,16E)-OH(18R)/i-16:0); PA(20:5(5Z,8Z,11Z,14Z,16E)-OH(18R)/i-17:0); PA(20:5(5Z,8Z,11Z,14Z,16E)-OH(18R)/i-18:0); PA(20:5(5Z,8Z,11Z,14Z,16E)-OH(18R)/i-19:0); PA(20:5(5Z,8Z,11Z,14Z,16E)-OH(18R)/i-20:0); PA(20:5(5Z,8Z,11Z,14Z,16E)-OH(18R)/i-21:0); PA(20:5(5Z,8Z,11Z,14Z,16E)-OH(18R)/i-22:0); PA(20:5(5Z,8Z,11Z,14Z,16E)-OH(18R)/i-24:0); PA(20:5(5Z,8Z,11Z,14Z,16E)-OH(18R)/P-16:0); PA(20:5(5Z,8Z,11Z,14Z,17Z)/14:0); PA(20:5(5Z,8Z,11Z,14Z,17Z)/14:1(9Z)); PA(20:5(5Z,8Z,11Z,14Z,17Z)/15:0); PA(20:5(5Z,8Z,11Z,14Z,17Z)/16:0); PA(20:5(5Z,8Z,11Z,14Z,17Z)/16:1(9Z)); PA(20:5(5Z,8Z,11Z,14Z,17Z)/18:0); PA(20:5(5Z,8Z,11Z,14Z,17Z)/18:1(11Z)); PA(20:5(5Z,8Z,11Z,14Z,17Z)/18:1(12Z)-2OH(9,10)); PA(20:5(5Z,8Z,11Z,14Z,17Z)/18:1(12Z)-O(9S,10R)); PA(20:5(5Z,8Z,11Z,14Z,17Z)/18:1(9Z)); PA(20:5(5Z,8Z,11Z,14Z,17Z)/18:1(9Z)-O(12,13)); PA(20:5(5Z,8Z,11Z,14Z,17Z)/18:2(10E,12Z)+=O(9)); PA(20:5(5Z,8Z,11Z,14Z,17Z)/18:2(9Z,11E)+=O(13)); PA(20:5(5Z,8Z,11Z,14Z,17Z)/18:2(9Z,12Z)); PA(20:5(5Z,8Z,11Z,14Z,17Z)/18:3(10,12,15)-OH(9)); PA(20:5(5Z,8Z,11Z,14Z,17Z)/18:3(6Z,9Z,12Z)); PA(20:5(5Z,8Z,11Z,14Z,17Z)/18:3(9,11,15)-OH(13)); PA(20:5(5Z,8Z,11Z,14Z,17Z)/18:3(9Z,12Z,15Z)); PA(20:5(5Z,8Z,11Z,14Z,17Z)/18:4(6Z,9Z,12Z,15Z)); PA(20:5(5Z,8Z,11Z,14Z,17Z)/20:0); PA(20:5(5Z,8Z,11Z,14Z,17Z)/20:1(11Z)); PA(20:5(5Z,8Z,11Z,14Z,17Z)/20:2(11Z,14Z)); PA(20:5(5Z,8Z,11Z,14Z,17Z)/20:3(5Z,11Z,14Z)-O(8,9)); PA(20:5(5Z,8Z,11Z,14Z,17Z)/20:3(5Z,8Z,11Z)); PA(20:5(5Z,8Z,11Z,14Z,17Z)/20:3(5Z,8Z,11Z)-O(14R,15S)); PA(20:5(5Z,8Z,11Z,14Z,17Z)/20:3(5Z,8Z,14Z)-O(11S,12R)); PA(20:5(5Z,8Z,11Z,14Z,17Z)/20:3(6,8,11)-OH(5)); PA(20:5(5Z,8Z,11Z,14Z,17Z)/20:3(8Z,11Z,14Z)); PA(20:5(5Z,8Z,11Z,14Z,17Z)/20:3(8Z,11Z,14Z)-2OH(5,6)); PA(20:5(5Z,8Z,11Z,14Z,17Z)/20:3(8Z,11Z,14Z)-O(5,6)); PA(20:5(5Z,8Z,11Z,14Z,17Z)/20:4(5E,8Z,12Z,14Z)-OH(11R)); PA(20:5(5Z,8Z,11Z,14Z,17Z)/20:4(5Z,7E,11Z,14Z)-OH(9)); PA(20:5(5Z,8Z,11Z,14Z,17Z)/20:4(5Z,8Z,10E,14Z)-OH(12S)); PA(20:5(5Z,8Z,11Z,14Z,17Z)/20:4(5Z,8Z,11Z,13E)+=O(15)); PA(20:5(5Z,8Z,11Z,14Z,17Z)/20:4(5Z,8Z,11Z,13E)-OH(15S)); PA(20:5(5Z,8Z,11Z,14Z,17Z)/20:4(5Z,8Z,11Z,14Z)); PA(20:5(5Z,8Z,11Z,14Z,17Z)/20:4(5Z,8Z,11Z,14Z)-OH(16R)); PA(20:5(5Z,8Z,11Z,14Z,17Z)/20:4(5Z,8Z,11Z,14Z)-OH(17)); PA(20:5(5Z,8Z,11Z,14Z,17Z)/20:4(5Z,8Z,11Z,14Z)-OH(18R)); PA(20:5(5Z,8Z,11Z,14Z,17Z)/20:4(5Z,8Z,11Z,14Z)-OH(19S)); PA(20:5(5Z,8Z,11Z,14Z,17Z)/20:4(5Z,8Z,11Z,14Z)-OH(20)); PA(20:5(5Z,8Z,11Z,14Z,17Z)/20:4(6E,8Z,11Z,13E)-2OH(5S,15S)); PA(20:5(5Z,8Z,11Z,14Z,17Z)/20:4(6E,8Z,11Z,14Z)+=O(5)); PA(20:5(5Z,8Z,11Z,14Z,17Z)/20:4(6E,8Z,11Z,14Z)-OH(5S)); PA(20:5(5Z,8Z,11Z,14Z,17Z)/20:4(6Z,8E,10E,14Z)-2OH(5S,12R)); PA(20:5(5Z,8Z,11Z,14Z,17Z)/20:4(7E,9E,11Z,13E)-3OH(5S,6R,15S)); PA(20:5(5Z,8Z,11Z,14Z,17Z)/20:4(8Z,11Z,14Z,17Z)); PA(20:5(5Z,8Z,11Z,14Z,17Z)/20:4(8Z,11Z,14Z,17Z)-2OH(5S,6R)); PA(20:5(5Z,8Z,11Z,14Z,17Z)/20:5(5Z,8Z,10E,14Z,17Z)-OH(12)); PA(20:5(5Z,8Z,11Z,14Z,17Z)/20:5(5Z,8Z,11Z,14Z,16E)-OH(18)); PA(20:5(5Z,8Z,11Z,14Z,17Z)/20:5(5Z,8Z,11Z,14Z,16E)-OH(18R)); PA(20:5(5Z,8Z,11Z,14Z,17Z)/20:5(5Z,8Z,11Z,14Z,17Z)); PA(20:5(5Z,8Z,11Z,14Z,17Z)/20:5(6E,8Z,11Z,14Z,17Z)-OH(5)); PA(20:5(5Z,8Z,11Z,14Z,17Z)/20:5(7Z,9Z,11E,13E,17Z)-3OH(5,6,15)); PA(20:5(5Z,8Z,11Z,14Z,17Z)/22:0); PA(20:5(5Z,8Z,11Z,14Z,17Z)/22:1(13Z)); PA(20:5(5Z,8Z,11Z,14Z,17Z)/22:2(13Z,16Z)); PA(20:5(5Z,8Z,11Z,14Z,17Z)/22:4(7Z,10Z,13Z,16Z)); PA(20:5(5Z,8Z,11Z,14Z,17Z)/22:5(4Z,7Z,10Z,13Z,16Z)); PA(20:5(5Z,8Z,11Z,14Z,17Z)/22:5(4Z,7Z,10Z,13Z,19Z)-O(16,17)); PA(20:5(5Z,8Z,11Z,14Z,17Z)/22:5(7Z,10Z,13Z,16Z,19Z)); PA(20:5(5Z,8Z,11Z,14Z,17Z)/22:6(4Z,7Z,10Z,12E,16Z,19Z)-OH(14)); PA(20:5(5Z,8Z,11Z,14Z,17Z)/22:6(4Z,7Z,10Z,13E,15E,19Z)-OH(17)); PA(20:5(5Z,8Z,11Z,14Z,17Z)/22:6(4Z,7Z,10Z,13Z,16Z,19Z)); PA(20:5(5Z,8Z,11Z,14Z,17Z)/22:6(4Z,7Z,11E,13Z,15E,19Z)-2OH(10S,17)); PA(20:5(5Z,8Z,11Z,14Z,17Z)/22:6(4Z,8Z,10Z,13Z,16Z,19Z)-OH(7)); PA(20:5(5Z,8Z,11Z,14Z,17Z)/22:6(5Z,7Z,10Z,13Z,16Z,19Z)-OH(4)); PA(20:5(5Z,8Z,11Z,14Z,17Z)/22:6(5Z,8E,10Z,13Z,15E,19Z)-2OH(7S, 17S)); PA(20:5(5Z,8Z,11Z,14Z,17Z)/24:0); PA(20:5(5Z,8Z,11Z,14Z,17Z)/24:1(15Z)); PA(20:5(5Z,8Z,11Z,14Z,17Z)/5-iso PGF2VI); PA(20:5(5Z,8Z,11Z,14Z,17Z)/6 keto-PGF1alpha); PA(20:5(5Z,8Z,11Z,14Z,17Z)/LTE4); PA(20:5(5Z,8Z,11Z,14Z,17Z)/PGD1); PA(20:5(5Z,8Z,11Z,14Z,17Z)/PGD2); PA(20:5(5Z,8Z,11Z,14Z,17Z)/PGE1); PA(20:5(5Z,8Z,11Z,14Z,17Z)/PGE2); PA(20:5(5Z,8Z,11Z,14Z,17Z)/PGF1alpha); PA(20:5(5Z,8Z,11Z,14Z,17Z)/PGF2alpha); PA(20:5(5Z,8Z,11Z,14Z,17Z)/PGJ2); PA(20:5(5Z,8Z,11Z,14Z,17Z)/TXB2); PA(20:5(6E,8Z,11Z,14Z,17Z)-OH(5)/10:0); PA(20:5(6E,8Z,11Z,14Z,17Z)-OH(5)/12:0); PA(20:5(6E,8Z,11Z,14Z,17Z)-OH(5)/13:0); PA(20:5(6E,8Z,11Z,14Z,17Z)-OH(5)/14:0); PA(20:5(6E,8Z,11Z,14Z,17Z)-OH(5)/14:1(9Z)); PA(20:5(6E,8Z,11Z,14Z,17Z)-OH(5)/15:0); PA(20:5(6E,8Z,11Z,14Z,17Z)-OH(5)/16:0); PA(20:5(6E,8Z,11Z,14Z,17Z)-OH(5)/16:1(9Z)); PA(20:5(6E,8Z,11Z,14Z,17Z)-OH(5)/17:0); PA(20:5(6E,8Z,11Z,14Z,17Z)-OH(5)/18:0); PA(20:5(6E,8Z,11Z,14Z,17Z)-OH(5)/18:1(11Z)); PA(20:5(6E,8Z,11Z,14Z,17Z)-OH(5)/18:1(9Z)); PA(20:5(6E,8Z,11Z,14Z,17Z)-OH(5)/18:2(9Z,11Z)); PA(20:5(6E,8Z,11Z,14Z,17Z)-OH(5)/18:2(9Z,12Z)); PA(20:5(6E,8Z,11Z,14Z,17Z)-OH(5)/18:3(6Z,9Z,12Z)); PA(20:5(6E,8Z,11Z,14Z,17Z)-OH(5)/18:3(9Z,12Z,15Z)); PA(20:5(6E,8Z,11Z,14Z,17Z)-OH(5)/18:4(6Z,9Z,12Z,15Z)); PA(20:5(6E,8Z,11Z,14Z,17Z)-OH(5)/19:0); PA(20:5(6E,8Z,11Z,14Z,17Z)-OH(5)/19:2(10Z,13Z)); PA(20:5(6E,8Z,11Z,14Z,17Z)-OH(5)/20:0); PA(20:5(6E,8Z,11Z,14Z,17Z)-OH(5)/20:1(11Z)); PA(20:5(6E,8Z,11Z,14Z,17Z)-OH(5)/20:2(11Z,14Z)); PA(20:5(6E,8Z,11Z,14Z,17Z)-OH(5)/20:3(5Z,8Z,11Z)); PA(20:5(6E,8Z,11Z,14Z,17Z)-OH(5)/20:3(8Z,11Z,14Z)); PA(20:5(6E,8Z,11Z,14Z,17Z)-OH(5)/20:4(5Z,8Z,11Z,14Z)); PA(20:5(6E,8Z,11Z,14Z,17Z)-OH(5)/20:4(8Z,11Z,14Z,17Z)); PA(20:5(6E,8Z,11Z,14Z,17Z)-OH(5)/20:5(5Z,8Z,11Z,14Z,17Z)); PA(20:5(6E,8Z,11Z,14Z,17Z)-OH(5)/21:0); PA(20:5(6E,8Z,11Z,14Z,17Z)-OH(5)/22:0); PA(20:5(6E,8Z,11Z,14Z,17Z)-OH(5)/22:1(13Z)); PA(20:5(6E,8Z,11Z,14Z,17Z)-OH(5)/22:2(13Z,16Z)); PA(20:5(6E,8Z,11Z,14Z,17Z)-OH(5)/22:4(7Z,10Z,13Z,16Z)); PA(20:5(6E,8Z,11Z,14Z,17Z)-OH(5)/22:5(4Z,7Z,10Z,13Z,16Z)); PA(20:5(6E,8Z,11Z,14Z,17Z)-OH(5)/22:5(7Z,10Z,13Z,16Z,19Z)); PA(20:5(6E,8Z,11Z,14Z,17Z)-OH(5)/22:6(4Z,7Z,10Z,13Z,16Z,19Z)); PA(20:5(6E,8Z,11Z,14Z,17Z)-OH(5)/24:0); PA(20:5(6E,8Z,11Z,14Z,17Z)-OH(5)/24:1(15Z)); PA(20:5(6E,8Z,11Z,14Z,17Z)-OH(5)/2:0); PA(20:5(6E,8Z,11Z,14Z,17Z)-OH(5)/8:0); PA(20:5(6E,8Z,11Z,14Z,17Z)-OH(5)/a-13:0); PA(20:5(6E,8Z,11Z,14Z,17Z)-OH(5)/a-15:0); PA(20:5(6E,8Z,11Z,14Z,17Z)-OH(5)/a-17:0); PA(20:5(6E,8Z,11Z,14Z,17Z)-OH(5)/a-21:0); PA(20:5(6E,8Z,11Z,14Z,17Z)-OH(5)/a-25:0); PA(20:5(6E,8Z,11Z,14Z,17Z)-OH(5)/i-12:0); PA(20:5(6E,8Z,11Z,14Z,17Z)-OH(5)/i-13:0); PA(20:5(6E,8Z,11Z,14Z,17Z)-OH(5)/i-14:0); PA(20:5(6E,8Z,11Z,14Z,17Z)-OH(5)/i-15:0); PA(20:5(6E,8Z,11Z,14Z,17Z)-OH(5)/i-16:0); PA(20:5(6E,8Z,11Z,14Z,17Z)-OH(5)/i-17:0); PA(20:5(6E,8Z,11Z,14Z,17Z)-OH(5)/i-18:0); PA(20:5(6E,8Z,11Z,14Z,17Z)-OH(5)/i-19:0); PA(20:5(6E,8Z,11Z,14Z,17Z)-OH(5)/i-20:0); PA(20:5(6E,8Z,11Z,14Z,17Z)-OH(5)/i-21:0); PA(20:5(6E,8Z,11Z,14Z,17Z)-OH(5)/i-22:0); PA(20:5(6E,8Z,11Z,14Z,17Z)-OH(5)/i-24:0); PA(20:5(6E,8Z,11Z,14Z,17Z)-OH(5)/P-16:0); PA(20:5(7Z,9Z,11E,13E,17Z)-3OH(5,6,15)/10:0); PA(20:5(7Z,9Z,11E,13E,17Z)-3OH(5,6,15)/12:0); PA(20:5(7Z,9Z,11E,13E,17Z)-3OH(5,6,15)/13:0); PA(20:5(7Z,9Z,11E,13E,17Z)-3OH(5,6,15)/14:0); PA(20:5(7Z,9Z,11E,13E,17Z)-3OH(5,6,15)/14:1(9Z)); PA(20:5(7Z,9Z,11E,13E,17Z)-3OH(5,6,15)/15:0); PA(20:5(7Z,9Z,11E,13E,17Z)-3OH(5,6,15)/16:0); PA(20:5(7Z,9Z,11E,13E,17Z)-3OH(5,6,15)/16:1(9Z)); PA(20:5(7Z,9Z,11E,13E,17Z)-3OH(5,6,15)/17:0); PA(20:5(7Z,9Z,11E,13E,17Z)-3OH(5,6,15)/18:0); PA(20:5(7Z,9Z,11E,13E,17Z)-3OH(5,6,15)/18:1(11Z)); PA(20:5(7Z,9Z,11E,13E,17Z)-3OH(5,6,15)/18:1(9Z)); PA(20:5(7Z,9Z,11E,13E,17Z)-3OH(5,6,15)/18:2(9Z,11Z)); PA(20:5(7Z,9Z,11E,13E,17Z)-3OH(5,6,15)/18:2(9Z,12Z)); PA(20:5(7Z,9Z,11E,13E,17Z)-3OH(5,6,15)/18:3(6Z,9Z,12Z)); PA(20:5(7Z,9Z,11E,13E,17Z)-3OH(5,6,15)/18:3(9Z,12Z,15Z)); PA(20:5(7Z,9Z,11E,13E,17Z)-3OH(5,6,15)/18:4(6Z,9Z,12Z,15Z)); PA(20:5(7Z,9Z,11E,13E,17Z)-3OH(5,6,15)/19:0); PA(20:5(7Z,9Z,11E,13E,17Z)-3OH(5,6,15)/19:2(10Z,13Z)); PA(20:5(7Z,9Z,11E,13E,17Z)-3OH(5,6,15)/20:0); PA(20:5(7Z,9Z,11E,13E,17Z)-3OH(5,6,15)/20:1(11Z)); PA(20:5(7Z,9Z,11E,13E,17Z)-3OH(5,6,15)/20:2(11Z,14Z)); PA(20:5(7Z,9Z,11E,13E,17Z)-3OH(5,6,15)/20:3(5Z,8Z,11Z)); PA(20:5(7Z,9Z,11E,13E,17Z)-3OH(5,6,15)/20:3(8Z,11Z,14Z)); PA(20:5(7Z,9Z,11E,13E,17Z)-3OH(5,6,15)/20:4(5Z,8Z,11Z,14Z)); PA(20:5(7Z,9Z,11E,13E,17Z)-3OH(5,6,15)/20:4(8Z,11Z,14Z,17Z)); PA(20:5(7Z,9Z,11E,13E,17Z)-3OH(5,6,15)/20:5(5Z,8Z,11Z,14Z,17Z)); PA(20:5(7Z,9Z,11E,13E,17Z)-3OH(5,6,15)/21:0); PA(20:5(7Z,9Z,11E,13E,17Z)-3OH(5,6,15)/22:0); PA(20:5(7Z,9Z,11E,13E,17Z)-3OH(5,6,15)/22:1(13Z)); PA(20:5(7Z,9Z,11E,13E,17Z)-3OH(5,6,15)/22:2(13Z,16Z)); PA(20:5(7Z,9Z,11E,13E,17Z)-3OH(5,6,15)/22:4(7Z,10Z,13Z,16Z)); PA(20:5(7Z,9Z,11E,13E,17Z)-3OH(5,6,15)/22:5(4Z,7Z,10Z,13Z,16Z)); PA(20:5(7Z,9Z,11E,13E,17Z)-3OH(5,6,15)/22:5(7Z,10Z,13Z,16Z,19Z)); PA(20:5(7Z,9Z,11E,13E,17Z)-3OH(5,6,15)/22:6(4Z,7Z,10Z,13Z,16Z,19Z)); PA(20:5(7Z,9Z,11E,13E,17Z)-3OH(5,6,15)/24:0); PA(20:5(7Z,9Z,11E,13E,17Z)-3OH(5,6,15)/24:1(15Z)); PA(20:5(7Z,9Z,11E,13E,17Z)-3OH(5,6,15)/2:0); PA(20:5(7Z,9Z,11E,13E,17Z)-3OH(5,6,15)/8:0); PA(20:5(7Z,9Z,11E,13E,17Z)-3OH(5,6,15)/a-13:0); PA(20:5(7Z,9Z,11E,13E,17Z)-3OH(5,6,15)/a-15:0); PA(20:5(7Z,9Z,11E,13E,17Z)-3OH(5,6,15)/a-17:0); PA(20:5(7Z,9Z,11E,13E,17Z)-3OH(5,6,15)/a-21:0); PA(20:5(7Z,9Z,11E,13E,17Z)-3OH(5,6,15)/a-25:0); PA(20:5(7Z,9Z,11E,13E,17Z)-3OH(5,6,15)/i-12:0); PA(20:5(7Z,9Z,11E,13E,17Z)-3OH(5,6,15)/i-13:0); PA(20:5(7Z,9Z,11E,13E,17Z)-3OH(5,6,15)/i-14:0); PA(20:5(7Z,9Z,11E,13E,17Z)-3OH(5,6,15)/i-15:0); PA(20:5(7Z,9Z,11E,13E,17Z)-3OH(5,6,15)/i-16:0); PA(20:5(7Z,9Z,11E,13E,17Z)-3OH(5,6,15)/i-17:0); PA(20:5(7Z,9Z,11E,13E,17Z)-3OH(5,6,15)/i-18:0); PA(20:5(7Z,9Z,11E,13E,17Z)-3OH(5,6,15)/i-19:0); PA(20:5(7Z,9Z,11E,13E,17Z)-3OH(5,6,15)/i-20:0); PA(20:5(7Z,9Z,11E,13E,17Z)-3OH(5,6,15)/i-21:0); PA(20:5(7Z,9Z,11E,13E,17Z)-3OH(5,6,15)/i-22:0); PA(20:5(7Z,9Z,11E,13E,17Z)-3OH(5,6,15)/i-24:0); PA(20:5(7Z,9Z,11E,13E,17Z)-3OH(5,6,15)/P-16:0); PA(21:0/10:0); PA(21:0/12:0); PA(21:0/13:0); PA(21:0/14:0); PA(21:0/15:0); PA(21:0/16:0); PA(21:0/17:0); PA(21:0/18:0); PA(21:0/18:1(12Z)-2OH(9,10)); PA(21:0/18:1(12Z)-O(9S,10R)); PA(21:0/18:1(9Z)-O(12,13)); PA(21:0/18:2(10E,12Z)+=O(9)); PA(21:0/18:2(9Z,11E)+=O(13)); PA(21:0/18:3(10,12,15)-OH(9)); PA(21:0/18:3(9,11,15)-OH(13)); PA(21:0/19:0); PA(21:0/20:0); PA(21:0/20:3(5Z,11Z,14Z)-O(8,9)); PA(21:0/20:3(5Z,8Z,11Z)-O(14R,15S)); PA(21:0/20:3(5Z,8Z,14Z)-O(11S,12R)); PA(21:0/20:3(6,8,11)-OH(5)); PA(21:0/20:3(8Z,11Z,14Z)-2OH(5,6)); PA(21:0/20:3(8Z,11Z,14Z)-O(5,6)); PA(21:0/20:4(5E,8Z,12Z,14Z)-OH(11R)); PA(21:0/20:4(5Z,7E,11Z,14Z)-OH(9)); PA(21:0/20:4(5Z,8Z,10E,14Z)-OH(12S)); PA(21:0/20:4(5Z,8Z,11Z,13E)+=O(15)); PA(21:0/20:4(5Z,8Z,11Z,13E)-OH(15S)); PA(21:0/20:4(5Z,8Z,11Z,14Z)-OH(16R)); PA(21:0/20:4(5Z,8Z,11Z,14Z)-OH(17)); PA(21:0/20:4(5Z,8Z,11Z,14Z)-OH(18R)); PA(21:0/20:4(5Z,8Z,11Z,14Z)-OH(19S)); PA(21:0/20:4(5Z,8Z,11Z,14Z)-OH(20)); PA(21:0/20:4(6E,8Z,11Z,13E)-2OH(5S,15S)); PA(21:0/20:4(6E,8Z,11Z,14Z)+=O(5)); PA(21:0/20:4(6E,8Z,11Z,14Z)-OH(5S)); PA(21:0/20:4(6Z,8E,10E,14Z)-2OH(5S,12R)); PA(21:0/20:4(7E,9E,11Z,13E)-3OH(5S,6R,15S)); PA(21:0/20:4(8Z,11Z,14Z,17Z)-2OH(5S,6R)); PA(21:0/20:5(5Z,8Z,10E,14Z,17Z)-OH(12)); PA(21:0/20:5(5Z,8Z,11Z,14Z,16E)-OH(18)); PA(21:0/20:5(5Z,8Z,11Z,14Z,16E)-OH(18R)); PA(21:0/20:5(6E,8Z,11Z,14Z,17Z)-OH(5)); PA(21:0/20:5(7Z,9Z,11E,13E,17Z)-3OH(5,6,15)); PA(21:0/21:0); PA(21:0/22:0); PA(21:0/22:5(4Z,7Z,10Z,13Z,19Z)-O(16,17)); PA(21:0/22:6(4Z,7Z,10Z,12E,16Z,19Z)-OH(14)); PA(21:0/22:6(4Z,7Z,11E,13Z,15E,19Z)-2OH(10S,17)); PA(21:0/22:6(4Z,8Z,10Z,13Z,16Z,19Z)-OH(7)); PA(21:0/22:6(5Z,7Z,10Z,13Z,16Z,19Z)-OH(4)); PA(21:0/22:6(5Z,8E,10Z,13Z,15E,19Z)-2OH(7S, 17S)); PA(21:0/5-iso PGF2VI); PA(21:0/6 keto-PGF1alpha); PA(21:0/8:0); PA(21:0/a-13:0); PA(21:0/a-15:0); PA(21:0/a-17:0); PA(21:0/a-21:0); PA(21:0/a-25:0); PA(21:0/i-12:0); PA(21:0/i-13:0); PA(21:0/i-14:0); PA(21:0/i-15:0); PA(21:0/i-16:0); PA(21:0/i-17:0); PA(21:0/i-18:0); PA(21:0/i-19:0); PA(21:0/i-20:0); PA(21:0/i-21:0); PA(21:0/i-22:0); PA(21:0/i-24:0); PA(21:0/LTE4); PA(21:0/PGD1); PA(21:0/PGD2); PA(21:0/PGE1); PA(21:0/PGE2); PA(21:0/PGF1alpha); PA(21:0/PGF2alpha); PA(21:0/PGJ2); PA(21:0/TXB2); PA(22:0/10:0); PA(22:0/12:0); PA(22:0/13:0); PA(22:0/14:0); PA(22:0/14:1(9Z)); PA(22:0/15:0); PA(22:0/16:0); PA(22:0/16:1(9Z)); PA(22:0/17:0); PA(22:0/18:0); PA(22:0/18:1(11Z)); PA(22:0/18:1(12Z)-2OH(9,10)); PA(22:0/18:1(12Z)-O(9S,10R)); PA(22:0/18:1(9Z)); PA(22:0/18:1(9Z)-O(12,13)); PA(22:0/18:2(10E,12Z)+=O(9)); PA(22:0/18:2(9Z,11E)+=O(13)); PA(22:0/18:2(9Z,12Z)); PA(22:0/18:3(10,12,15)-OH(9)); PA(22:0/18:3(6Z,9Z,12Z)); PA(22:0/18:3(9,11,15)-OH(13)); PA(22:0/18:3(9Z,12Z,15Z)); PA(22:0/18:4(6Z,9Z,12Z,15Z)); PA(22:0/19:0); PA(22:0/20:0); PA(22:0/20:1(11Z)); PA(22:0/20:2(11Z,14Z)); PA(22:0/20:3(5Z,11Z,14Z)-O(8,9)); PA(22:0/20:3(5Z,8Z,11Z)); PA(22:0/20:3(5Z,8Z,11Z)-O(14R,15S)); PA(22:0/20:3(5Z,8Z,14Z)-O(11S,12R)); PA(22:0/20:3(6,8,11)-OH(5)); PA(22:0/20:3(8Z,11Z,14Z)); PA(22:0/20:3(8Z,11Z,14Z)-2OH(5,6)); PA(22:0/20:3(8Z,11Z,14Z)-O(5,6)); PA(22:0/20:4(5E,8Z,12Z,14Z)-OH(11R)); PA(22:0/20:4(5Z,7E,11Z,14Z)-OH(9)); PA(22:0/20:4(5Z,8Z,10E,14Z)-OH(12S)); PA(22:0/20:4(5Z,8Z,11Z,13E)+=O(15)); PA(22:0/20:4(5Z,8Z,11Z,13E)-OH(15S)); PA(22:0/20:4(5Z,8Z,11Z,14Z)); PA(22:0/20:4(5Z,8Z,11Z,14Z)-OH(16R)); PA(22:0/20:4(5Z,8Z,11Z,14Z)-OH(17)); PA(22:0/20:4(5Z,8Z,11Z,14Z)-OH(18R)); PA(22:0/20:4(5Z,8Z,11Z,14Z)-OH(19S)); PA(22:0/20:4(5Z,8Z,11Z,14Z)-OH(20)); PA(22:0/20:4(6E,8Z,11Z,13E)-2OH(5S,15S)); PA(22:0/20:4(6E,8Z,11Z,14Z)+=O(5)); PA(22:0/20:4(6E,8Z,11Z,14Z)-OH(5S)); PA(22:0/20:4(6Z,8E,10E,14Z)-2OH(5S,12R)); PA(22:0/20:4(7E,9E,11Z,13E)-3OH(5S,6R,15S)); PA(22:0/20:4(8Z,11Z,14Z,17Z)); PA(22:0/20:4(8Z,11Z,14Z,17Z)-2OH(5S,6R)); PA(22:0/20:5(5Z,8Z,10E,14Z,17Z)-OH(12)); PA(22:0/20:5(5Z,8Z,11Z,14Z,16E)-OH(18)); PA(22:0/20:5(5Z,8Z,11Z,14Z,16E)-OH(18R)); PA(22:0/20:5(5Z,8Z,11Z,14Z,17Z)); PA(22:0/20:5(6E,8Z,11Z,14Z,17Z)-OH(5)); PA(22:0/20:5(7Z,9Z,11E,13E,17Z)-3OH(5,6,15)); PA(22:0/21:0); PA(22:0/22:0); PA(22:0/22:1(13Z)); PA(22:0/22:2(13Z,16Z)); PA(22:0/22:4(7Z,10Z,13Z,16Z)); PA(22:0/22:5(4Z,7Z,10Z,13Z,16Z)); PA(22:0/22:5(4Z,7Z,10Z,13Z,19Z)-O(16,17)); PA(22:0/22:5(7Z,10Z,13Z,16Z,19Z)); PA(22:0/22:6(4Z,7Z,10Z,12E,16Z,19Z)-OH(14)); PA(22:0/22:6(4Z,7Z,10Z,13E,15E,19Z)-OH(17)); PA(22:0/22:6(4Z,7Z,10Z,13Z,16Z,19Z)); PA(22:0/22:6(4Z,7Z,11E,13Z,15E,19Z)-2OH(10S,17)); PA(22:0/22:6(4Z,8Z,10Z,13Z,16Z,19Z)-OH(7)); PA(22:0/22:6(5Z,7Z,10Z,13Z,16Z,19Z)-OH(4)); PA(22:0/22:6(5Z,8E,10Z,13Z,15E,19Z)-2OH(7S, 17S)); PA(22:0/24:0); PA(22:0/24:1(15Z)); PA(22:0/5-iso PGF2VI); PA(22:0/6 keto-PGF1alpha); PA(22:0/8:0); PA(22:0/a-13:0); PA(22:0/a-15:0); PA(22:0/a-17:0); PA(22:0/a-21:0); PA(22:0/a-25:0); PA(22:0/i-12:0); PA(22:0/i-13:0); PA(22:0/i-14:0); PA(22:0/i-15:0); PA(22:0/i-16:0); PA(22:0/i-17:0); PA(22:0/i-18:0); PA(22:0/i-19:0); PA(22:0/i-20:0); PA(22:0/i-21:0); PA(22:0/i-22:0); PA(22:0/i-24:0); PA(22:0/LTE4); PA(22:0/PGD1); PA(22:0/PGD2); PA(22:0/PGE1); PA(22:0/PGE2); PA(22:0/PGF1alpha); PA(22:0/PGF2alpha); PA(22:0/PGJ2); PA(22:0/TXB2); PA(22:1(13Z)/14:0); PA(22:1(13Z)/14:1(9Z)); PA(22:1(13Z)/15:0); PA(22:1(13Z)/16:0); PA(22:1(13Z)/16:1(9Z)); PA(22:1(13Z)/18:0); PA(22:1(13Z)/18:1(11Z)); PA(22:1(13Z)/18:1(12Z)-2OH(9,10)); PA(22:1(13Z)/18:1(12Z)-O(9S,10R)); PA(22:1(13Z)/18:1(9Z)); PA(22:1(13Z)/18:1(9Z)-O(12,13)); PA(22:1(13Z)/18:2(10E,12Z)+=O(9)); PA(22:1(13Z)/18:2(9Z,11E)+=O(13)); PA(22:1(13Z)/18:2(9Z,12Z)); PA(22:1(13Z)/18:3(10,12,15)-OH(9)); PA(22:1(13Z)/18:3(6Z,9Z,12Z)); PA(22:1(13Z)/18:3(9,11,15)-OH(13)); PA(22:1(13Z)/18:3(9Z,12Z,15Z)); PA(22:1(13Z)/18:4(6Z,9Z,12Z,15Z)); PA(22:1(13Z)/19:2(10Z,13Z)); PA(22:1(13Z)/20:0); PA(22:1(13Z)/20:1(11Z)); PA(22:1(13Z)/20:2(11Z,14Z)); PA(22:1(13Z)/20:3(5Z,11Z,14Z)-O(8,9)); PA(22:1(13Z)/20:3(5Z,8Z,11Z)); PA(22:1(13Z)/20:3(5Z,8Z,11Z)-O(14R,15S)); PA(22:1(13Z)/20:3(5Z,8Z,14Z)-O(11S,12R)); PA(22:1(13Z)/20:3(6,8,11)-OH(5))